Riboflavin metabolism in Fibrobacter succinogenes subsp. succinogenes S85
Subsystem of KBase model GCF_000146505.1, a genome-scale metabolic model of Fibrobacter succinogenes subsp. succinogenes S85. It holds 9 reactions and 5 genes.
The model file names no subsystems; reactions are grouped by the subsystem or pathway that their identifiers have in BiGG, VMH, KEGG or MetaCyc, so a group may be only a fragment of its pathway.

1. D-ribulose 5-phosphate formate-lyase (L-3,4-dihydroxybutan-2-one 4-phosphate-forming), EC 4.1.99.12
   D-Ribulose5-phosphate -> Formate + H+ + 3-4-dihydroxy-2-butanone4-phosphate  (cytosol)
   Genes: FSU_RS15720

2. 5-amino-6-(D-ribitylamino)uracil butanedionetransferase, EC 2.5.1.78
   4--1-D-Ribitylamino-5-aminouracil + 3-4-dihydroxy-2-butanone4-phosphate <-> 2 H2O + Phosphate + H+ + 6-7-Dimethyl-8--1-D-ribityllumazine  (cytosol)
   Genes: FSU_RS15725

3. 6,7-Dimethyl-8-(1-D-ribityl)lumazine:6,7-dimethyl-8-(1-D-ribityl)lumazine 2,3-butanediyltransferase, EC 2.5.1.9
   H+ + 2 6-7-Dimethyl-8--1-D-ribityllumazine -> Riboflavin + 4--1-D-Ribitylamino-5-aminouracil  (cytosol)
   Genes: FSU_RS15715

4. ATP:riboflavin 5'-phosphotransferase, EC 2.7.1.26
   ATP + Riboflavin <-> ADP + FMN + H+  (cytosol)
   Genes: FSU_RS13525

5. ATP:FMN adenylyltransferase, EC 2.7.7.2
   ATP + FMN -> PPi + FAD  (cytosol)
   Genes: FSU_RS13525

6. GTP 7,8-8,9-dihydrolase (diphosphate-forming), EC 3.5.4.25
   3 H2O + GTP -> PPi + Formate + 3 H+ + 2,5-Diamino-6-(5'-phosphoribosylamino)-4-pyrimidineone  (cytosol)
   Genes: FSU_RS15720

7. 2,5-Diamino-6-hydroxy-4-(5-phosphoribosylamino)-pyrimidine 2-aminohydrolase, EC 3.5.4.26
   H2O + H+ + 2,5-Diamino-6-(5'-phosphoribosylamino)-4-pyrimidineone -> NH3 + 5-Amino-6--5-phosphoribosylaminouracil  (cytosol)
   Genes: FSU_RS15705

8. 5-amino-6-(5-phosphoribitylamino)uracil:NADP+ 1'-oxidoreductase, EC 1.1.1.193
   NADP + 5-Amino-6--5-phosphoribitylaminouracil <-> NADPH + H+ + 5-Amino-6--5-phosphoribosylaminouracil  (cytosol)
   Genes: FSU_RS15705

9. pyrimidine phosphatase, EC 3.1.3.-, 3.1.3.104
   H2O + 5-Amino-6--5-phosphoribitylaminouracil -> Phosphate + 4--1-D-Ribitylamino-5-aminouracil  (cytosol)

Genes: FSU_RS15720, FSU_RS13525, FSU_RS15725, FSU_RS15715, FSU_RS15705